# De Novo Triacylglycerol Biosynthesis TG(20:0/22:6(4Z,7Z,10Z,13Z,16Z,19Z)/20:4(8Z,11Z,14Z,17Z)) (SMP0169338, PW171007)

Organism: Rattus norvegicus
Category: Metabolite Pathway / Metabolic
Propagated by homology from SMP0019474

## Summary
A triglyceride (TG, triacylglycerol, TAG, or triacylglyceride) is an ester derived from glycerol and three fatty acids. Triglycerides are the main constituents of body fat in humans and other animals, as well as vegetable fat. They are also present in the blood to enable the bidirectional transference of adipose fat and blood glucose from the liver, and are a major component of human skin oils. (Wikipedia) De novo biosynthesis of triglycerides is also known as the phosphatidic acid pathway, and it is mainly associated with the liver and adipose tissue. All membrane-localized enzymes are coloured dark green in the image. First, dihydroxyacetone phosphate (or glycerone phosphate) from glycolysis is used by the cytosolic enzyme glycerol-3-phosphate dehydrogenase [NAD(+)] to synthesize sn-glycerol 3-phosphate. Second, the mitochondrial outer membrane enzyme glycerol-3-phosphate acyltransferase esterifies an acyl-group to the sn-1 position of sn-glycerol 3-phosphate to form 1-acyl-sn-glycerol 3-phosphate (lysophosphatidic acid or LPA). The next three steps are localized to the endoplasmic reticulum membrane. The enzyme 1-acyl-sn-glycerol-3-phosphate acyltransferase converts LPA into phosphatidic acid (1,2-diacyl-sn-glycerol 3-phosphate) by esterifying an acyl-group to the sn-2 position of the glycerol backbone. Next, magnesium-dependent phosphatidate phosphatase catalyzes the conversion of phosphatidic acid into diacylglycerol. Last, the enzyme diacylglycerol O-acyltransferase synthesizes triacylglycerol from diacylglycerol and a fatty acyl-CoA.

## Reactions among these elements
1. Dihydroxyacetone phosphate + NADH => Glycerol 3-phosphate + NAD; enzyme: Glycerol-3-phosphate dehydrogenase [NAD(+)], cytoplasmic
2. Eicosanoyl-CoA + Glycerol 3-phosphate => Coenzyme A + LysoPA(20:0/0:0); enzyme: Glycerol-3-phosphate acyltransferase (Gpat2)
3. LysoPA(20:0/0:0) + Docosahexaenoyl-CoA => Coenzyme A + PA(20:0/22:6(4Z,7Z,10Z,13Z,16Z,19Z)); enzyme: 1-Acyl-sn-glycerol-3-phosphate acyltransferase
4. PA(20:0/22:6(4Z,7Z,10Z,13Z,16Z,19Z)) + Water => DG(20:0/22:6(4Z,7Z,10Z,13Z,16Z,19Z)/0:0) + Phosphate; enzyme: Phosphatidate phosphatase
5. DG(20:0/22:6(4Z,7Z,10Z,13Z,16Z,19Z)/0:0) + Eicosatetraenoyl-CoA => TG(20:0/22:6(4Z,7Z,10Z,13Z,16Z,19Z)/20:4(8Z,11Z,14Z,17Z)) + Coenzyme A; enzyme: Diacylglycerol O-acyltransferase

## Proteins
Glycerol-3-phosphate dehydrogenase [NAD(+)], cytoplasmic (Gpd1, Q5I0F4)

## Metabolites
Coenzyme A; DG(20:0/22:6(4Z,7Z,10Z,13Z,16Z,19Z)/0:0); Dihydroxyacetone phosphate; Docosahexaenoyl-CoA; Eicosanoyl-CoA; Eicosatetraenoyl-CoA; Glycerol 3-phosphate; Hydrogen Ion; LysoPA(20:0/0:0); NAD; NADH; PA(20:0/22:6(4Z,7Z,10Z,13Z,16Z,19Z)); Phosphate; TG(20:0/22:6(4Z,7Z,10Z,13Z,16Z,19Z)/20:4(8Z,11Z,14Z,17Z)); Water

## References
PMID 15057822, PMID 22673903